R_gnavus (DriesClose/Validation-PaRMMoSaHN): GDP-glucose biosynthesis
Organism: an organism or community that the file does not name
8 reactions and 4 genes.

1. ATP:D-glucose 6-phosphotransferase, EC 2.7.1.1, 2.7.1.2
   D-Glucose + ATP → H+ + ADP + D-glucose-6-phosphate  (cytosol)
   Genes: BPNJPA_02350 or BPNJPA_04840

2. alpha-D-Glucose 1-phosphate 1,6-phosphomutase, EC 5.4.2.2, 2.7.5.1
   Glucose-1-phosphate ⇌ D-glucose-6-phosphate  (cytosol)
   Genes: BPNJPA_02975

3. D-Ribose 1,5-phosphomutase, EC 5.4.2.7, 2.7.5.6
   Ribose 1-phosphate ⇌ ribose-5-phosphate  (cytosol)
   Genes: BPNJPA_00425 or BPNJPA_02975

4. ATP:beta-D-glucose 6-phosphotransferase, EC 2.7.1.1, 2.7.1.2
   beta-D-Glucose + ATP → H+ + ADP + beta-D-Glucose 6-phosphate  (cytosol)
   Genes: BPNJPA_02350 or BPNJPA_04840

5. alpha-D-glucose 1,6-phosphomutase, EC 5.4.2.2, 2.7.5.1
   Glucose-1-phosphate ⇌ beta-D-Glucose 6-phosphate  (cytosol)
   Genes: BPNJPA_02975

6. alpha-D-Hexose 1-phosphate 1,6-phosphomutase, EC 5.4.2.2, 2.7.5.1
   alpha-D-Hexose 1-phosphate ⇌ alpha-D-Hexose 6-phosphate  (cytosol)
   Genes: BPNJPA_02975

7. D-Ribose 1,5-phosphomutase, EC 5.4.2.7, 2.7.5.6
   Ribose 1-phosphate ⇌ alpha-D-Ribose 5-phosphate  (cytosol)
   Genes: BPNJPA_00425 or BPNJPA_02975

8. ATP:alpha-D-glucose 6-phosphotransferase, EC 2.7.1.1, 2.7.1.2
   ATP + ALPHA-D-GLUCOSE → H+ + ADP + 6-O-phosphonato-alpha-D-glucopyranose  (cytosol)
   Genes: BPNJPA_02350 or BPNJPA_04840

Genes: BPNJPA_02350, BPNJPA_04840, BPNJPA_02975, BPNJPA_00425